Citrate cycle (TCA cycle) - Leishmania sp. Ghana 2012 LV757
KEGG pathway leis00020
Organism: Leishmania sp. Ghana 2012 LV757 (Eukaryotes > Protists > Euglenozoa > Kinetoplasts)
Derived from the reference map by orthology, which does not show that the pathway is active here.
Class: Metabolism > Carbohydrate metabolism

The citrate cycle (TCA cycle, Krebs cycle) is an important aerobic pathway for the final steps of the oxidation of carbohydrates and fatty acids. The cycle starts with acetyl-CoA, the activated form of acetate, derived from glycolysis and pyruvate oxidation for carbohydrates and from beta oxidation of fatty acids. The two-carbon acetyl group in acetyl-CoA is transferred to the four-carbon compound of oxaloacetate to form the six-carbon compound of citrate. In a series of reactions two carbons in citrate are oxidized to CO2 and the reaction pathway supplies NADH for use in the oxidative phosphorylation and other metabolic processes. The pathway also supplies important precursor metabolites including 2-oxoglutarate. At the end of the cycle the remaining four-carbon part is transformed back to oxaloacetate. According to the genome sequence data, many organisms seem to lack genes for the full cycle, but contain genes for specific segments.

## Citrate cycle, first carbon oxidation, oxaloacetate => 2-oxoglutarate (module M00010, complete in this genome)
1. Oxaloacetate + Acetyl-CoA <=> Citrate. Citrate + CoA <=> Acetyl-CoA + H2O + Oxaloacetate (R00351, EC 2.3.3.1). Catalysed by citrate synthase: GH5_07085 (94182353), GH5_07086 (94182354).
2. Citrate <=> Isocitrate. Citrate <=> cis-Aconitate + H2O (R01325, EC 4.2.1.3). Catalysed by aconitate hydratase: GH5_07065 (94182333). Then: Isocitrate <=> cis-Aconitate + H2O (R01900, EC 4.2.1.3). Catalysed by aconitate hydratase: GH5_07065. Alternatively: Citrate <=> Isocitrate (R01324, EC 4.2.1.3). Catalysed by aconitate hydratase: GH5_07065.
3. Isocitrate => 2-Oxoglutarate. Isocitrate + NADP+ <=> Oxalosuccinate + NADPH + H+ (R01899, EC 1.1.1.42). Catalysed by isocitrate dehydrogenase: GH5_02472 (94177982), GH5_06901 (94182181). Then: Oxalosuccinate <=> 2-Oxoglutarate + CO2 (R00268, EC 1.1.1.42). Catalysed by isocitrate dehydrogenase: GH5_02472, GH5_06901. Alternatively: Isocitrate + NADP+ <=> 2-Oxoglutarate + CO2 + NADPH + H+ (R00267, EC 1.1.1.42). Catalysed by isocitrate dehydrogenase: GH5_02472, GH5_06901.

## Pyruvate oxidation, pyruvate => acetyl-CoA (module M00307, complete in this genome)
1. Pyruvate + Thiamin diphosphate => 2-(alpha-Hydroxyethyl)thiamine diphosphate. Pyruvate + Thiamin diphosphate <=> 2-(alpha-Hydroxyethyl)thiamine diphosphate + CO2 (R00014, EC 1.2.4.1). Catalysed by pyruvate dehydrogenase E1 component subunit alpha: GH5_07152 (94182414); pyruvate dehydrogenase E1 component subunit beta: GH5_04393 (94179830).
2. 2-(alpha-Hydroxyethyl)thiamine diphosphate + Enzyme N6-(lipoyl)lysine <=> [Dihydrolipoyllysine-residue acetyltransferase] S-acetyldihydrolipoyllysine + Thiamin diphosphate (R03270, EC 1.2.4.1). Catalysed by pyruvate dehydrogenase E1 component subunit alpha: GH5_07152; pyruvate dehydrogenase E1 component subunit beta: GH5_04393.
3. [Dihydrolipoyllysine-residue acetyltransferase] S-acetyldihydrolipoyllysine <=> Acetyl-CoA + Enzyme N6-(dihydrolipoyl)lysine. Acetyl-CoA + Enzyme N6-(dihydrolipoyl)lysine <=> CoA + [Dihydrolipoyllysine-residue acetyltransferase] S-acetyldihydrolipoyllysine (R02569, EC 2.3.1.12). Catalysed by pyruvate dehydrogenase E2 component (dihydrolipoyllysine-residue acetyltransferase): GH5_00288 (94175937).
* Alternative to steps 1-3: Pyruvate => Acetyl-CoA. Pyruvate + CoA + NAD+ <=> Acetyl-CoA + CO2 + NADH + H+ (R00209, EC 1.2.1.104). Catalysed by pyruvate dehydrogenase E1 component subunit alpha: GH5_07152; pyruvate dehydrogenase E1 component subunit beta: GH5_04393; dihydrolipoyl dehydrogenase: GH5_01626 (94177205), GH5_01643 (94177220), GH5_01656 (94177232), GH5_03317 (94178805), GH5_03755 (94179218); pyruvate dehydrogenase E2 component (dihydrolipoyllysine-residue acetyltransferase): GH5_00288.
4. Enzyme N6-(dihydrolipoyl)lysine <=> Enzyme N6-(lipoyl)lysine. Enzyme N6-(dihydrolipoyl)lysine + NAD+ <=> Enzyme N6-(lipoyl)lysine + NADH + H+ (R07618, EC 1.8.1.4). Catalysed by dihydrolipoyl dehydrogenase: GH5_01626, GH5_01643, GH5_01656, GH5_03317, GH5_03755.

## Citrate cycle (TCA cycle, Krebs cycle) (module M00009, partly present)
1. Acetyl-CoA + Oxaloacetate <=> Citrate. Reaction R00351 (GH5_07085, GH5_07086), as in step 1 of module M00010.
2. Citrate <=> Isocitrate. Reaction R01325 (GH5_07065), as in step 2 of module M00010. Then: Reaction R01900 (GH5_07065), as in step 2 of module M00010. Alternatively: Reaction R01324 (GH5_07065), as in step 2 of module M00010.
3. Isocitrate => 2-Oxoglutarate. Reaction R01899 (GH5_02472, GH5_06901), as in step 3 of module M00010. Then: Reaction R00268 (GH5_02472, GH5_06901), as in step 3 of module M00010. Alternatively: Reaction R00267 (GH5_02472, GH5_06901), as in step 3 of module M00010.
4. 2-Oxoglutarate + Enzyme N6-(lipoyl)lysine => [Dihydrolipoyllysine-residue succinyltransferase] S-succinyldihydrolipoyllysine. 2-Oxoglutarate + Thiamin diphosphate <=> 3-Carboxy-1-hydroxypropyl-ThPP + CO2 (R00621, EC 1.2.4.2). Catalysed by 2-oxoglutarate dehydrogenase E1 component: GH5_00381 (94176027), GH5_04559 (94179988). Then: 3-Carboxy-1-hydroxypropyl-ThPP + Enzyme N6-(lipoyl)lysine <=> [Dihydrolipoyllysine-residue succinyltransferase] S-succinyldihydrolipoyllysine + Thiamin diphosphate (R03316, EC 1.2.4.2). Catalysed by 2-oxoglutarate dehydrogenase E1 component: GH5_00381, GH5_04559. Alternatively: 2-Oxoglutarate + Enzyme N6-(lipoyl)lysine <=> [Dihydrolipoyllysine-residue succinyltransferase] S-succinyldihydrolipoyllysine + CO2 (R01700, EC 1.2.4.2). Catalysed by 2-oxoglutarate dehydrogenase E1 component: GH5_00381, GH5_04559.
5. [Dihydrolipoyllysine-residue succinyltransferase] S-succinyldihydrolipoyllysine <=> Succinyl-CoA + Enzyme N6-(dihydrolipoyl)lysine. Succinyl-CoA + Enzyme N6-(dihydrolipoyl)lysine <=> CoA + [Dihydrolipoyllysine-residue succinyltransferase] S-succinyldihydrolipoyllysine (R02570, EC 2.3.1.61). Catalysed by 2-oxoglutarate dehydrogenase E2 component (dihydrolipoamide succinyltransferase): GH5_04135 (94179586).
6. Enzyme N6-(dihydrolipoyl)lysine <=> Enzyme N6-(lipoyl)lysine. Reaction R07618 (GH5_01626, GH5_01643, GH5_01656, GH5_03317, GH5_03755), as in step 4 of module M00307.
7. Succinyl-CoA <=> Succinate. GTP + Succinate + CoA <=> GDP + Orthophosphate + Succinyl-CoA (R00432, EC 6.2.1.4). Catalysed by succinyl-CoA synthetase alpha subunit: GH5_04436 (94179871), GH5_04437 (94179872); succinyl-CoA synthetase beta subunit: GH5_00322 (94175970). Alternatively: ITP + Succinate + CoA <=> IDP + Orthophosphate + Succinyl-CoA (R00727, EC 6.2.1.4). Catalysed by succinyl-CoA synthetase alpha subunit: GH5_04436, GH5_04437; succinyl-CoA synthetase beta subunit: GH5_00322.
8. Succinate <=> Fumarate. Quinone + Succinate <=> Hydroquinone + Fumarate (R02164, EC 1.3.5.1). Catalysed by succinate dehydrogenase (ubiquinone) flavoprotein subunit: GH5_04923 (94180335).
9. Fumarate <=> (S)-Malate. (S)-Malate <=> Fumarate + H2O (R01082, EC 4.2.1.2). Catalysed by fumarate hydratase, class I: GH5_03768 (94179231), GH5_04778 (94180199).
10. (S)-Malate <=> Oxaloacetate. (S)-Malate + NAD+ <=> Oxaloacetate + NADH + H+ (R00342, EC 1.1.1.37). Catalysed by malate dehydrogenase: GH5_04181 (94179630); malate dehydrogenase: GH5_01759 (94177322), GH5_01760 (94177323), GH5_01761 (94177324), GH5_01762 (94177325), GH5_07413 (94182666).

## Further reactions
* Oxaloacetate => Phosphoenolpyruvate. ATP + Oxaloacetate <=> ADP + Phosphoenolpyruvate + CO2 (R00341, EC 4.1.1.49). Catalysed by phosphoenolpyruvate carboxykinase (ATP): GH5_04656 (94180081), GH5_04657 (94180082), GH5_04658 (94180083).

## Modules complete in this genome
* Citrate cycle, first carbon oxidation, oxaloacetate => 2-oxoglutarate (M00010)
* Gluconeogenesis, oxaloacetate => fructose-6P (M00003)
* Pyruvate oxidation, pyruvate => acetyl-CoA (M00307)
